model_modified (SysBioChalmers/EnzymeConstrained_humanModels): Pentose phosphate pathway
Organism: Homo sapiens
27 reactions and 23 genes.

1. HMR_4351, EC 5.3.1.6
   ribose-5-phosphate <-> ribulose-5-phosphate  (endoplasmic reticulum)
   Genes: RPIA
   Evidence: PMID 14690456, 14988808, 15234337, 2843500

2. HMR_4354, EC 5.4.2.2, 5.4.2.7
   ribose-1-phosphate <-> ribose-5-phosphate  (cytosol)
   Genes: PGM1 or PGM2
   Evidence: PMID 14953458, 3023765, 5769188, 8050998

3. HMR_4052, EC 2.7.6.1
   ATP + ribose-5-phosphate -> AMP + H+ + PRPP  (cytosol)
   Genes: PRPS2 or PRPS1
   Evidence: PMID 11101685, 7572345

4. HMR_4350, EC 2.7.1.15
   ADP + H+ + ribose-5-phosphate <-> ATP + ribose  (cytosol)
   Genes: BABAM2 or RBKS
   Evidence: PMID 13295274, 17618002

5. HMR_4841, EC 1.2.1.5
   H+ + NADH + ribose <-> NAD+ + ribitol  (cytosol)
   Genes: ALDH3B1 or ALDH1A3
   Evidence: PMID 15234337

6. HMR_4352, EC 5.3.1.6
   ribose-5-phosphate <-> ribulose-5-phosphate  (cytosol)
   Genes: RPIA
   Evidence: PMID 14690456, 14988808, 15234337, 2843500

7. HMR_4477, EC 5.1.3.1
   D-xylulose-5-phosphate <-> ribulose-5-phosphate  (cytosol)
   Genes: RPE
   Evidence: PMID 15234337, 234468, 2843500

8. Ribulose 5-Phosphate 3-Epimerase, EC 5.1.3.1
   2 ribulose-5-phosphate <-> 2 D-xylulose-5-phosphate  (cytosol)
   Genes: RPE
   Evidence: PMID 4382012, 13575411

9. HMR_4404, EC 2.2.1.1
   D-xylulose-5-phosphate + erythrose-4-phosphate <-> fructose-6-phosphate + GAP  (cytosol)
   Genes: TKT
   Evidence: PMID 234468, 2495942, 2843500, 3089282, 5141430, 7115375, 7154948, 9924800

10. HMR_4565, EC 2.2.1.2
   GAP + sedoheptulose-7-phosphate <-> erythrose-4-phosphate + fructose-6-phosphate  (cytosol)
   Genes: TALDO1
   Evidence: PMID 8549825

11. HMR_4398, EC 4.1.2.4
   2-deoxy-D-ribose-5-phosphate <-> acetaldehyde + GAP  (cytosol)
   Genes: DERA
   Evidence: PMID 4989681, 9226884

12. HMR_4501, EC 2.2.1.1
   D-xylulose-5-phosphate + ribose-5-phosphate <-> GAP + sedoheptulose-7-phosphate  (cytosol)
   Genes: TKT
   Evidence: PMID 13385248, 2495942

13. HMR_4567, EC 2.7.1.11
   ADP + H+ + sedoheptulose-1,7-bisphosphate <-> ATP + sedoheptulose-7-phosphate  (cytosol)
   Genes: PFKP or PFKL or PFKM
   Evidence: PMID 4084320, 4272358

14. HMR_4568, EC 2.7.1.11
   H+ + sedoheptulose-1,7-bisphosphate + UDP <-> sedoheptulose-7-phosphate + UTP  (cytosol)
   Genes: PFKP or PFKL or PFKM
   Evidence: PMID 11945275

15. HMR_4710, EC 5.4.2.7
   2-deoxy-D-ribose-1-phosphate <-> 2-deoxy-D-ribose-5-phosphate  (cytosol)
   Genes: PGM2 or ST20
   Evidence: PMID 3023765

16. HMR_8074, EC 2.7.1.15
   ATP + deoxyribose -> 2-deoxy-D-ribose-5-phosphate + ADP + H+  (cytosol)
   Genes: BABAM2 or RBKS

17. HMR_4304, EC 1.1.1.49
   glucose-6-phosphate + NADP+ -> glucono-1,5-lactone-6-phosphate + H+ + NADPH  (endoplasmic reticulum)
   Genes: G6PD
   Evidence: PMID 15774558, 16756494, 2753047, 4169027

18. HMR_4623, EC 3.1.1.31
   glucono-1,5-lactone-6-phosphate + H2O -> 6-phospho-D-gluconate + H+  (endoplasmic reticulum)
   Genes: H6PD or PGLS
   Evidence: PMID 3858849, 3932573, 6852020, 971315

19. HMR_4473, EC 1.1.1.44
   6-phospho-D-gluconate + NADP+ -> CO2 + NADPH + ribulose-5-phosphate  (endoplasmic reticulum)
   Genes: PGD
   Evidence: PMID 12398160, 1504088, 15558954, 16756494, 2753047, 3943305, 6212636, 7194116, 7225115, 7623792

20. HMR_8653, EC 3.1.1.31
   glucono-1,5-lactone-6-phosphate + H+ + NADH <-> glucose-6-phosphate + NAD+  (endoplasmic reticulum)
   Genes: H6PD or PGLS

21. HMR_4306, EC 1.1.1.49
   glucono-1,5-lactone-6-phosphate + H+ + NADPH <-> glucose-6-phosphate + NADP+  (cytosol)
   Genes: G6PD
   Evidence: PMID 15774558, 16756494, 2753047, 4169027

22. Glucose 6-Phosphate Dehydrogenase
   3 glucose-6-phosphate + 3 NADP+ -> 3 glucono-1,5-lactone-6-phosphate + 3 H+ + 3 NADPH  (cytosol)
   Genes: G6PD
   Evidence: PMID 4382012, 13575411

23. HMR_4625, EC 3.1.1.31
   glucono-1,5-lactone-6-phosphate + H2O -> 6-phospho-D-gluconate + H+  (cytosol)
   Genes: H6PD or PGLS
   Evidence: PMID 3858849, 3932573, 6852020, 971315

24. HMR_4474, EC 1.1.1.44
   6-phospho-D-gluconate + NADP+ -> CO2 + NADPH + ribulose-5-phosphate  (cytosol)
   Genes: PGD
   Evidence: PMID 12398160, 1504088, 15558954, 16756494, 2753047, 3943305, 6212636, 7194116, 7225115, 7623792

25. HMR_4476, EC 2.3.1.57
   6-phospho-D-gluconate + ADP + H+ <-> ATP + D-gluconic acid  (cytosol)
   Genes: SAT1 or SAT2
   Evidence: PMID 10978316

26. Phosphogluconate Dehydrogenase, EC 1.1.1.44
   3 6-phospho-D-gluconate + 3 NADP+ -> 3 CO2 + 3 NADPH + 3 ribulose-5-phosphate  (cytosol)
   Genes: PGD
   Evidence: PMID 4382012, 13575411

27. 6-Phosphogluconolactonase, EC 3.1.1.31
   3 glucono-1,5-lactone-6-phosphate + 3 H2O -> 3 6-phospho-D-gluconate + 3 H+  (cytosol)
   Genes: PGLS
   Evidence: PMID 4382012, 13575411